Lysine degradation in Helicobacter pylori (strain Cuz20)
Subsystem of Path2Models BMID000000142255, a genome-scale metabolic model of Helicobacter pylori (strain Cuz20). It holds 1 reaction and 1 gene.
The model assigns no subsystems; reactions are grouped by the KEGG pathway of their KEGG reaction, so a group may be only a fragment of its pathway. Arrows are two-way because the pipeline did not curate directions.

- CoA + acetoacetyl-CoA(4-) ⇌ 2 acetyl-CoA(4-) in the intracellular. Acetyl-CoA:acetyl-CoA C-acetyltransferase (EC 2.3.1.16, 2.3.1.9), encoded by HPCU_03715.